Isoquinoline alkaloid biosynthesis in Mycobacterium africanum (strain GM041182)
Subsystem of Path2Models BMID000000140384, a genome-scale metabolic model of Mycobacterium africanum (strain GM041182). It holds 3 reactions and 5 genes.
The model assigns no subsystems; reactions are grouped by the KEGG pathway of their KEGG reaction, so a group may be only a fragment of its pathway. Arrows are two-way because the pipeline did not curate directions.

1. 4-(2-Aminoethyl)-1,2-benzenediol:oxygen oxidoreductase(deaminating)(flavin-containing) (MNXR222_i), EC 1.4.3.21, 1.4.3.4, 1.4.3.6, 1.4.9.2
   H2O + dopamine + dioxygen <-> 3,4-dihydroxyphenylacetaldehyde + NH4(+) + hydrogen peroxide  (intracellular)
   Genes: MAF_31790 or MetaCyc_GJCK_3202_MONOMER

2. L-Tyrosine:oxygen oxidoreductase (deaminating) (MNXR14134_i), EC 1.4.3.2
   H(+) + H2O + dioxygen + L-tyrosine zwitterion <-> H(+) + NH4(+) + 3-(4-hydroxyphenyl)pyruvate + hydrogen peroxide  (intracellular)
   Genes: MAF_16120 or MAF_22430 or MAF_37870

3. L-tyrosine:2-oxoglutarate aminotransferase (MNXR32524_i), EC 2.6.1.1, 2.6.1.5, 2.6.1.57, 2.6.1.9
   2-oxoglutarate + L-tyrosine zwitterion <-> 3-(4-hydroxyphenyl)pyruvate + L-glutamate  (intracellular)
   Genes: MAF_16120 or MAF_22430 or MAF_37870